One subsystem of miBC2022_Pumilibacter_muris_CLA_AA_M08-draft (thh32/MiMiC2), a genome-scale metabolic model of an organism or community that the file does not name: 14 reactions and 1 gene.

1. Ribulose Phosphate 3 Epimerase, EC 5.1.3.1
   L-ribulose-5-phosphate <=> L-Xylulose 5-phosphate  (cytosol)

2. D-ribose-5-phosphate aldose-ketose-isomerase, EC 5.3.1.6
   ribose-5-phosphate <=> D-Ribulose5-phosphate  (cytosol)

3. D-Ribulose-5-phosphate 3-epimerase, EC 5.1.3.1
   D-Ribulose5-phosphate <=> D-Xylulose5-phosphate  (cytosol)

4. D-Fructose 6-phosphate:D-glyceraldehyde-3-phosphate glycolaldehyde transferase, EC 2.2.1.1
   D-fructose-6-phosphate + Glyceraldehyde3-phosphate <=> D-Xylulose5-phosphate + D-Erythrose4-phosphate  (cytosol)
   Genes: NODE_9_length_77316_cov_345.097645_53915_51936

5. Sedoheptulose-7-phosphate:D-glyceraldehyde-3-phosphate glycolaldehyde transferase, EC 2.2.1.1
   Glyceraldehyde3-phosphate + Sedoheptulose7-phosphate <=> ribose-5-phosphate + D-Xylulose5-phosphate  (cytosol)
   Genes: NODE_9_length_77316_cov_345.097645_53915_51936

6. sedoheptulose-7-phosphate:D-glyceraldehyde-3-phosphate glycolaldehydetransferase, EC 2.2.1.1
   ribose-5-phosphate + Aminofructose 6-phosphate <=> Sedoheptulose7-phosphate + Iminoerythrose 4-phosphate  (cytosol)
   Genes: NODE_9_length_77316_cov_345.097645_53915_51936

7. sedoheptulose-7-phosphate:D-glyceraldehyde-3-phosphate glyceronetransferase, EC 2.2.1.2
   Glyceraldehyde3-phosphate + Sedoheptulose7-phosphate <=> D-fructose-6-phosphate + D-Erythrose4-phosphate  (cytosol)

8. beta-D-Fructose 6-phosphate:D-glyceraldehyde-3-phosphate glycolaldehyde transferase, EC 2.2.1.1
   Glyceraldehyde3-phosphate + 6-O-phosphonato-beta-D-fructofuranose <=> D-Xylulose5-phosphate + D-Erythrose4-phosphate  (cytosol)
   Genes: NODE_9_length_77316_cov_345.097645_53915_51936

9. D-xylulose-5-phosphate:thiamin diphosphate glycolaldehydetransferase, EC 2.2.1.1
   TPP + D-Xylulose5-phosphate <=> Glyceraldehyde3-phosphate + 2-(1,2-Dihydroxyethyl)-TPP  (cytosol)
   Genes: NODE_9_length_77316_cov_345.097645_53915_51936

10. Sedoheptulose-7-phosphate:D-glyceraldehyde-3-phosphate glycolaldehyde transferase, EC 2.2.1.1
   Glyceraldehyde3-phosphate + Sedoheptulose7-phosphate <=> D-Xylulose5-phosphate + alpha-D-Ribose 5-phosphate  (cytosol)
   Genes: NODE_9_length_77316_cov_345.097645_53915_51936

11. D-ribose-5-phosphate aldose-ketose-isomerase, EC 5.3.1.6
   alpha-D-Ribose 5-phosphate <=> D-Ribulose5-phosphate  (cytosol)

12. sedoheptulose-7-phosphate:D-glyceraldehyde-3-phosphate glycolaldehydetransferase, EC 2.2.1.1
   Aminofructose 6-phosphate + alpha-D-Ribose 5-phosphate <=> Sedoheptulose7-phosphate + Iminoerythrose 4-phosphate  (cytosol)
   Genes: NODE_9_length_77316_cov_345.097645_53915_51936

13. D-Sedoheptulose-7-phosphate:thiamin diphosphate glycolaldehydetransferase, EC 2.2.1.1
   TPP + Sedoheptulose7-phosphate <=> ribose-5-phosphate + 2-(1,2-Dihydroxyethyl)-TPP  (cytosol)
   Genes: NODE_9_length_77316_cov_345.097645_53915_51936

14. D-Sedoheptulose-7-phosphate:thiamin diphosphate glycolaldehydetransferase, EC 2.2.1.1
   TPP + Sedoheptulose7-phosphate <=> 2-(1,2-Dihydroxyethyl)-TPP + alpha-D-Ribose 5-phosphate  (cytosol)
   Genes: NODE_9_length_77316_cov_345.097645_53915_51936

Subsystem: pentose phosphate pathway (non-oxidative branch)